AGORA2 Escherichia coli O104 H4 str 01 09591: Vitamin A metabolism
Organism: Escherichia coli O104 H4 str 01 09591
6 reactions and 18 genes.

1. Retinol Dehydrogenase (All-Trans), EC 1.1.1.1, 1.1.1.105
   NAD+ + All-trans-Retinol <=> H+ + NADH + All-trans-Retinal  (cytosol)
   Genes: HUSEC41_RS20795 or HUSEC41_RS24950 or WP_000737352.1 or HUSEC41_RS27660 or WP_001422798.1 or WP_001386983.1 or HUSEC41_RS27655 or WP_000645195.1 or HUSEC41_RS22415 or WP_000061766.1 or HUSEC41_RS08435 or HUSEC41_RS01725
   Rhea 21287; KEGG R02124; MetaNetX MNXR103439

2. Retinal Dehydrogenase, EC 1.2.1.36
   H2O + NAD+ + All-trans-Retinal => 2 H+ + NADH + all-trans-retinoate  (cytosol)
   Genes: HUSEC41_RS07965 or WP_000138619.1
   Rhea 42083; KEGG R02123; MetaNetX MNXR103412

3. Retinol Isomerase (11-Cis), EC 5.2.1.7
   All-trans-Retinol <=> 11-cis-retinol  (cytosol)
   Genes: WP_001216325.1
   MetaNetX MNXR104002

4. Long-Chain-Alcohol O-Fatty-Acyltransferase, EC 2.3.1.75, 2.3.1.76, 2.3.1.135
   Palmitoyl-CoA (n-C16:0CoA) + 11-cis-retinol <=> 11-Cis-Retinyl-Palmitate + CoA  (cytosol)
   Genes: HUSEC41_RS13225 or WP_000086722.1 or WP_000582981.1
   KEGG R08381

5. Acyl-CoA:retinol O-acyltransferase
   Acyl coenzyme A + All-trans-Retinol <=> Retinyl Ester + CoA + H+  (cytosol)
   Genes: HUSEC41_RS13225 or WP_000086722.1 or WP_000582981.1

6. retinal:NAD+ oxidoreductase
   9-cis-Retinal + H2O + NAD+ <=> 9-cis-retinoate + 2 H+ + NADH  (cytosol)
   Genes: WP_000138619.1 or HUSEC41_RS07965